Pathway: Biosynthesis of cofactors - Treponema denticola
KEGG pathway tde01240
Organism: Treponema denticola (Prokaryotes > Bacteria > Spirochaetota > Treponema)
Projected from a reference pathway through KEGG orthologs, so not all of it need apply to this organism.
Class: Pathway map

Cobalamin biosynthesis, cobyrinate a,c-diamide => cobalamin (module M00122, complete in this genome):
1) Cob(II)yrinate a,c diamide => Adenosyl cobyrinate a,c diamide. 2 ATP + 2 Cob(II)yrinate a,c diamide + [Reduced NADPH---hemoprotein reductase] <=> 2 Triphosphate + 2 Adenosyl cobyrinate a,c diamide + [Oxidized NADPH---hemoprotein reductase] (R12184, EC 2.5.1.17). Catalysed by cob(I)alamin adenosyltransferase: cobO (TDE_0210).
2) Adenosyl cobyrinate a,c diamide => Adenosyl cobyrinate hexaamide. Adenosyl cobyrinate a,c diamide + 4 L-Glutamine + 4 ATP + 4 H2O <=> Adenosyl cobyrinate hexaamide + 4 L-Glutamate + 4 Orthophosphate + 4 ADP (R05225, EC 6.3.5.10). Catalysed by adenosylcobyric acid synthase: TDE_2326.
3) Adenosyl cobyrinate hexaamide => Adenosyl cobinamide. ATP + Adenosyl cobyrinate hexaamide + (R)-1-Aminopropan-2-ol <=> ADP + Orthophosphate + Adenosyl cobinamide (R07302, EC 6.3.1.10). Catalysed by adenosylcobinamide-phosphate synthase: cobD (TDE_2389).
4) Adenosyl cobinamide => Adenosyl cobinamide phosphate. Adenosyl cobinamide + ATP <=> Adenosyl cobinamide phosphate + ADP (R05221, EC 2.7.1.156). Catalysed by adenosylcobinamide kinase / adenosylcobinamide-phosphate guanylyltransferase: cobU (TDE_2382). Alternatively: Adenosyl cobinamide + GTP <=> Adenosyl cobinamide phosphate + GDP (R06558, EC 2.7.1.156). Catalysed by adenosylcobinamide kinase / adenosylcobinamide-phosphate guanylyltransferase: cobU.
Alternative to steps 3-4: Adenosyl cobyrinate hexaamide => Adenosyl cobinamide phosphate. Adenosyl cobyrinate hexaamide + D-1-Aminopropan-2-ol O-phosphate + ATP <=> Adenosyl cobinamide phosphate + ADP + Orthophosphate (R06529, EC 6.3.1.10). Catalysed by adenosylcobinamide-phosphate synthase: cobD.
5) Adenosyl cobinamide phosphate => Adenosine-GDP-cobinamide. Adenosyl cobinamide phosphate + GTP <=> Adenosine-GDP-cobinamide + Diphosphate (R05222, EC 2.7.7.62). Catalysed by adenosylcobinamide kinase / adenosylcobinamide-phosphate guanylyltransferase: cobU.
6) New starting compound: Dimethylbenzimidazole => N1-(5-Phospho-alpha-D-ribosyl)-5,6-dimethylbenzimidazole. Nicotinate D-ribonucleotide + Dimethylbenzimidazole <=> Nicotinate + N1-(5-Phospho-alpha-D-ribosyl)-5,6-dimethylbenzimidazole + H+ (R04148, EC 2.4.2.21). Catalysed by nicotinate-nucleotide--dimethylbenzimidazole phosphoribosyltransferase: cobT (TDE_0880).
7) N1-(5-Phospho-alpha-D-ribosyl)-5,6-dimethylbenzimidazole => alpha-Ribazole. N1-(5-Phospho-alpha-D-ribosyl)-5,6-dimethylbenzimidazole + H2O <=> alpha-Ribazole + Orthophosphate (R04594, EC 3.1.3.73). Catalysed by alpha-ribazole phosphatase: TDE_2384.
8) Adenosine-GDP-cobinamide + alpha-Ribazole => Cobamide coenzyme. Cobamide coenzyme + GMP <=> Adenosine-GDP-cobinamide + alpha-Ribazole (R05223, EC 2.7.8.26). Catalysed by adenosylcobinamide-GDP ribazoletransferase: cobS (TDE_2383).

C1-unit interconversion, prokaryotes (module M00140, complete in this genome):
1) Tetrahydrofolate => 5,10-Methylenetetrahydrofolate. 5,10-Methylenetetrahydrofolate + Glycine + H2O <=> Tetrahydrofolate + L-Serine (R00945, EC 2.1.2.1). Catalysed by glycine hydroxymethyltransferase: glyA (TDE_2668).
2) 5,10-Methylenetetrahydrofolate <=> 5,10-Methenyltetrahydrofolate. 5,10-Methylenetetrahydrofolate + NADP+ <=> 5,10-Methenyltetrahydrofolate + NADPH (R01220, EC 1.5.1.5). Catalysed by methylenetetrahydrofolate dehydrogenase (NADP+) / methenyltetrahydrofolate cyclohydrolase: folD (TDE_0013).
3) 5,10-Methenyltetrahydrofolate <=> 10-Formyltetrahydrofolate. 5,10-Methenyltetrahydrofolate + H2O <=> 10-Formyltetrahydrofolate + H+ (R01655, EC 3.5.4.9). Catalysed by methylenetetrahydrofolate dehydrogenase (NADP+) / methenyltetrahydrofolate cyclohydrolase: folD; methenyltetrahydrofolate cyclohydrolase: TDE_0046.
4) 10-Formyltetrahydrofolate => Tetrahydrofolate. Tetrahydrofolate + Formate + ATP <=> ADP + Orthophosphate + 10-Formyltetrahydrofolate (R00943, EC 6.3.4.3). Catalysed by formate--tetrahydrofolate ligase: fhs (TDE_0019).

Cobalamin biosynthesis, anaerobic, uroporphyrinogen III => sirohydrochlorin => cobyrinate a,c-diamide (module M00924, partly present):
1) Uroporphyrinogen III => Precorrin 2. Reaction R03194. No gene is listed for this step.
2) Precorrin 2 => Sirohydrochlorin. Reaction R03947. No gene is listed for this step.
3) Sirohydrochlorin => Cobalt-sirohydrochlorin. Sirohydrochlorin + Cobalt ion <=> Cobalt-sirohydrochlorin + 2 H+ (R05807, EC 4.99.1.3). Catalysed by sirohydrochlorin cobaltochelatase: cbiK (TDE_2656).
4) Cobalt-sirohydrochlorin => Cobalt-factor III. Cobalt-sirohydrochlorin + S-Adenosyl-L-methionine <=> Cobalt-factor III + S-Adenosyl-L-homocysteine (R05808, EC 2.1.1.151). Catalysed by precorrin-2/cobalt-factor-2 C20-methyltransferase: TDE_2657.
5) Cobalt-factor III => Cobalt-precorrin 4. S-Adenosyl-L-methionine + Cobalt-factor III + Reduced acceptor <=> S-Adenosyl-L-homocysteine + Cobalt-precorrin 4 + Acceptor (R11580, EC 2.1.1.272). Catalysed by precorrin-3B C17-methyltransferase / cobalt-factor III methyltransferase: cobJ (TDE_0623).
6) Cobalt-precorrin 4 => Cobalt-precorrin 5A. Cobalt-precorrin 4 + S-Adenosyl-L-methionine <=> Cobalt-precorrin 5A + S-Adenosyl-L-homocysteine (R05810, EC 2.1.1.271). Catalysed by precorrin-4/cobalt-precorrin-4 C11-methyltransferase: cobM (TDE_0614).
7) Cobalt-precorrin 5A => Cobalt-precorrin 5B. Cobalt-precorrin 5A + H2O <=> Cobalt-precorrin 5B + Acetaldehyde (R07772, EC 3.7.1.12). Catalysed by cobalt-precorrin 5A hydrolase: cbiG (TDE_0615).
8) Cobalt-precorrin 5B => Cobalt-precorrin 6. Cobalt-precorrin 5B + S-Adenosyl-L-methionine <=> Cobalt-precorrin 6 + S-Adenosyl-L-homocysteine (R07773, EC 2.1.1.195). Catalysed by cobalt-precorrin-5B (C1)-methyltransferase: cbiD (TDE_1595).
9) Cobalt-precorrin 6 => Cobalt-dihydro-precorrin 6. Cobalt-precorrin 6 + NADH + H+ <=> Cobalt-dihydro-precorrin 6 + NAD+ (R05812, EC 1.3.1.106). Catalysed by precorrin-6A/cobalt-precorrin-6A reductase: TDE_0624.
10) Cobalt-dihydro-precorrin 6 => Cobalt-precorrin 7. Cobalt-dihydro-precorrin 6 + S-Adenosyl-L-methionine <=> Cobalt-precorrin 7 + S-Adenosyl-L-homocysteine + CO2 (R07774, EC 2.1.1.196). Catalysed by cobalt-precorrin-6B (C15)-methyltransferase: TDE_2374.
11) Cobalt-precorrin 7 => Cobalt-precorrin 8. Cobalt-precorrin 7 + S-Adenosyl-L-methionine <=> Cobalt-precorrin 8 + S-Adenosyl-L-homocysteine (R07775, EC 2.1.1.289). Catalysed by cobalt-precorrin-7 (C5)-methyltransferase: TDE_2373.
12) Cobalt-precorrin 8 <=> Cobyrinate (R05814, EC 5.4.99.60). Catalysed by precorrin-8X/cobalt-precorrin-8 methylmutase: cobH (TDE_2555).
13) Cobyrinate => Cob(II)yrinate a,c diamide. Cobyrinate + 2 L-Glutamine + 2 ATP + 2 H2O <=> Cob(II)yrinate a,c diamide + 2 L-Glutamate + 2 ADP + 2 Orthophosphate (R05815, EC 6.3.5.11). Catalysed by cobyrinic acid a,c-diamide synthase: TDE_2658.

Cobalamin biosynthesis, aerobic, uroporphyrinogen III => precorrin 2 => cobyrinate a,c-diamide (module M00925, partly present):
1) Uroporphyrinogen III => Precorrin 2. Reaction R03194. No gene is listed for this step.
2) Precorrin 2 => Precorrin 3A. S-Adenosyl-L-methionine + Precorrin 2 <=> S-Adenosyl-L-homocysteine + Precorrin 3A + H+ (R03948, EC 2.1.1.130). Catalysed by precorrin-2/cobalt-factor-2 C20-methyltransferase: TDE_2657.
3) Precorrin 3A => Precorrin 3B. Reaction R05217. No gene is listed for this step.
4) Precorrin 3B => Precorrin 4. S-Adenosyl-L-methionine + Precorrin 3B <=> S-Adenosyl-L-homocysteine + Precorrin 4 (R05180, EC 2.1.1.131). Catalysed by precorrin-3B C17-methyltransferase / cobalt-factor III methyltransferase: cobJ.
5) Precorrin 4 => Precorrin 5. S-Adenosyl-L-methionine + Precorrin 4 <=> S-Adenosyl-L-homocysteine + Precorrin 5 (R05181, EC 2.1.1.133). Catalysed by precorrin-4/cobalt-precorrin-4 C11-methyltransferase: cobM.
6) Precorrin 5 => Precorrin 6X. Reaction R05219. No gene is listed for this step.
7) Precorrin 6X => Precorrin 6Y. Precorrin 6Y + NADP+ <=> Precorrin 6X + NADPH + H+ (R05150, EC 1.3.1.54). Catalysed by precorrin-6A/cobalt-precorrin-6A reductase: TDE_0624.
8) Precorrin 6Y => Precorrin 8X. Reaction R05149. No gene is listed for this step.
9) Precorrin 8X <=> Hydrogenobyrinate (R05177, EC 5.4.99.61). Catalysed by precorrin-8X/cobalt-precorrin-8 methylmutase: cobH.
10) Hydrogenobyrinate => Hydrogenobyrinate a,c diamide. Hydrogenobyrinate + 2 L-Glutamine + 2 ATP + 2 H2O <=> Hydrogenobyrinate a,c diamide + 2 Orthophosphate + 2 L-Glutamate + 2 ADP (R05224, EC 6.3.5.9). Catalysed by cobyrinic acid a,c-diamide synthase: TDE_2658.
11) Hydrogenobyrinate a,c diamide => Cob(II)yrinate a,c diamide. Hydrogenobyrinate a,c diamide + Cobalt ion + ATP + H2O <=> Cob(II)yrinate a,c diamide + Orthophosphate + ADP + H+ (R05227, EC 6.6.1.2). Catalysed by cobaltochelatase CobN: TDE_0749.

Pimeloyl-ACP biosynthesis, BioC-BioH pathway, malonyl-ACP => pimeloyl-ACP (module M00572, partly present):
1) Malonyl-[acyl-carrier protein] => Malonyl-[acp] methyl ester. Reaction R09543. No gene is listed for this step.
2) Malonyl-[acp] methyl ester => 3-Ketoglutaryl-[acp] methyl ester. Malonyl-[acp] methyl ester + Malonyl-[acyl-carrier protein] <=> 3-Ketoglutaryl-[acp] methyl ester + CO2 + Acyl-carrier protein (R10115, EC 2.3.1.179). Catalysed by 3-oxoacyl-[acyl-carrier-protein] synthase II: fabF (TDE_0038).
3) 3-Ketoglutaryl-[acp] methyl ester => 3-Hydroxyglutaryl-[acp] methyl ester. 3-Ketoglutaryl-[acp] methyl ester + NADPH + H+ <=> 3-Hydroxyglutaryl-[acp] methyl ester + NADP+ (R10116, EC 1.1.1.100). Catalysed by 3-oxoacyl-[acyl-carrier protein] reductase: fabG (TDE_0598).
4) 3-Hydroxyglutaryl-[acp] methyl ester => Enoylglutaryl-[acp] methyl ester. 3-Hydroxyglutaryl-[acp] methyl ester <=> Enoylglutaryl-[acp] methyl ester + H2O (R10117, EC 4.2.1.59). Catalysed by 3-hydroxyacyl-[acyl-carrier-protein] dehydratase: TDE_0823.
5) Enoylglutaryl-[acp] methyl ester => Glutaryl-[acp] methyl ester. Reaction R10118. No gene is listed for this step.
6) Glutaryl-[acp] methyl ester => 3-Ketopimeloyl-[acp] methyl ester. Glutaryl-[acp] methyl ester + Malonyl-[acyl-carrier protein] <=> 3-Ketopimeloyl-[acp] methyl ester + CO2 + Acyl-carrier protein (R10119, EC 2.3.1.179). Catalysed by 3-oxoacyl-[acyl-carrier-protein] synthase II: fabF.
7) 3-Ketopimeloyl-[acp] methyl ester => 3-Hydroxypimeloyl-[acp] methyl ester. 3-Ketopimeloyl-[acp] methyl ester + NADPH + H+ <=> 3-Hydroxypimeloyl-[acp] methyl ester + NADP+ (R10120, EC 1.1.1.100). Catalysed by 3-oxoacyl-[acyl-carrier protein] reductase: fabG.
8) 3-Hydroxypimeloyl-[acp] methyl ester => Enoylpimeloyl-[acp] methyl ester. 3-Hydroxypimeloyl-[acp] methyl ester <=> Enoylpimeloyl-[acp] methyl ester + H2O (R10121, EC 4.2.1.59). Catalysed by 3-hydroxyacyl-[acyl-carrier-protein] dehydratase: TDE_0823.
9) Enoylpimeloyl-[acp] methyl ester => Pimeloyl-[acyl-carrier protein] methyl ester. Reaction R10122. No gene is listed for this step.
10) Pimeloyl-[acyl-carrier protein] methyl ester => Pimeloyl-[acyl-carrier protein]. Reaction R09725. No gene is listed for this step.

De novo pyrimidine biosynthesis, glutamine (+ PRPP) => UMP (module M00051, partly present):
1) L-Glutamine => Carbamoyl phosphate. Reaction R00575. No gene is listed for this step.
2) Carbamoyl phosphate => N-Carbamoyl-L-aspartate. Carbamoyl phosphate + L-Aspartate <=> Orthophosphate + N-Carbamoyl-L-aspartate (R01397, EC 2.1.3.2). Catalysed by aspartate carbamoyltransferase: pyrBI (TDE_0129).
3) N-Carbamoyl-L-aspartate => (S)-Dihydroorotate. (S)-Dihydroorotate + H2O <=> N-Carbamoyl-L-aspartate (R01993, EC 3.5.2.3). Catalysed by dihydroorotase: TDE_2107.
4) (S)-Dihydroorotate => Orotate. (S)-Dihydroorotate + NAD+ <=> Orotate + H+ + NADH (R01869, EC 1.3.1.14). Catalysed by dihydroorotate dehydrogenase electron transfer subunit: TDE_0982.
5) Orotate + 5-Phospho-alpha-D-ribose 1-diphosphate => Orotidine 5'-phosphate. Orotidine 5'-phosphate + Diphosphate <=> Orotate + 5-Phospho-alpha-D-ribose 1-diphosphate (R01870, EC 2.4.2.10). Catalysed by orotate phosphoribosyltransferase: pyrE (TDE_1001).
6) Orotidine 5'-phosphate => UMP. Orotidine 5'-phosphate <=> UMP + CO2 (R00965, EC 4.1.1.23). Catalysed by orotidine-5'-phosphate decarboxylase: pyrF (TDE_2110).

Pyrimidine ribonucleotide biosynthesis, UMP => UDP/UTP,CDP/CTP (module M00052, partly present):
1) UMP <=> UDP. ATP + UMP <=> ADP + UDP (R00158, EC 2.7.4.22). Catalysed by uridylate kinase: TDE_2085.
2) UDP <=> UTP. Reaction R00156. No gene is listed for this step.
3) UTP => CTP. ATP + UTP + Ammonia <=> ADP + Orthophosphate + CTP (R00571, EC 6.3.4.2). Catalysed by CTP synthase: pyrG (TDE_2692). Alternatively: ATP + UTP + L-Glutamine + H2O <=> ADP + Orthophosphate + CTP + L-Glutamate (R00573, EC 6.3.4.2). Catalysed by CTP synthase: pyrG.
4) CTP <=> CDP. Reaction R00570. No gene is listed for this step.

Adenine ribonucleotide biosynthesis, IMP => ADP,ATP (module M00049, partly present):
1) IMP => N6-(1,2-Dicarboxyethyl)-AMP. Reaction R01135. No gene is listed for this step.
2) N6-(1,2-Dicarboxyethyl)-AMP => AMP. N6-(1,2-Dicarboxyethyl)-AMP <=> Fumarate + AMP (R01083, EC 4.3.2.2). Catalysed by adenylosuccinate lyase: TDE_1499.
3) AMP => ADP. ATP + AMP <=> 2 ADP (R00127, EC 2.7.4.3). Catalysed by adenylate kinase: adk (TDE_1112).
4) ADP => ATP. Reaction R00331. No gene is listed for this step.

Lipoic acid biosynthesis, plants and bacteria, octanoyl-ACP => dihydrolipoyl-E2/H (module M00881, partly present):
1) Octanoyl-[acp] => [Lipoyl-carrier protein E2]-N6-octanoyl-L-lysine. Reaction R12427. No gene is listed for this step.
2) [Lipoyl-carrier protein E2]-N6-octanoyl-L-lysine => Enzyme N6-(dihydrolipoyl)lysine. [Lipoyl-carrier protein E2]-N6-octanoyl-L-lysine + [Fe-S] cluster scaffold protein carrying a [4Fe-4S]2+ cluster + 2 S-Adenosyl-L-methionine + 2 Reduced [2Fe-2S] ferredoxin + 8 H+ <=> Enzyme N6-(dihydrolipoyl)lysine + [Fe-S] cluster scaffold protein + 2 Hydrogen sulfide + 4 Fe2+ + 2 L-Methionine + 2 5'-Deoxyadenosine + 2 Oxidized [2Fe-2S] ferredoxin (R12423, EC 2.8.1.8). Catalysed by lipoyl synthase: lipA (TDE_1575).
3) From the substrate of step 1: Octanoyl-[acp] => [Glycine cleavage system H]-N6-octanoyl-L-lysine. Reaction R12428. No gene is listed for this step.
4) [Glycine cleavage system H]-N6-octanoyl-L-lysine => Dihydrolipoylprotein. [Glycine cleavage system H]-N6-octanoyl-L-lysine + [Fe-S] cluster scaffold protein carrying a [4Fe-4S]2+ cluster + 2 S-Adenosyl-L-methionine + 2 Reduced [2Fe-2S] ferredoxin + 8 H+ <=> Dihydrolipoylprotein + [Fe-S] cluster scaffold protein + 2 Hydrogen sulfide + 4 Fe2+ + 2 L-Methionine + 2 5'-Deoxyadenosine + 2 Oxidized [2Fe-2S] ferredoxin (R12424, EC 2.8.1.8). Catalysed by lipoyl synthase: lipA.

Further reactions:
L-Glutamate => L-Glutamyl-tRNA(Glu). tRNA(Glu) + L-Glutamate + ATP <=> L-Glutamyl-tRNA(Glu) + Diphosphate + AMP (R05578, EC 6.1.1.17). Catalysed by glutamyl-tRNA synthetase: gltX (TDE_0204).
Riboflavin => FMN. ATP + Riboflavin <=> ADP + FMN (R00549, EC 2.7.1.26). Catalysed by riboflavin kinase / FMN adenylyltransferase: TDE_0073, TDE_1039.
FMN => FAD. ATP + FMN <=> Diphosphate + FAD (R00161, EC 2.7.7.2). Catalysed by riboflavin kinase / FMN adenylyltransferase: TDE_0073, TDE_1039.
Adenylyl-[sulfur-carrier protein] => Thiocarboxy-[sulfur-carrier protein]. [Enzyme]-S-sulfanylcysteine + Adenylyl-[sulfur-carrier protein] + Reduced acceptor <=> AMP + Thiocarboxy-[sulfur-carrier protein] + [Enzyme]-cysteine + Acceptor (R07461, EC 2.8.1.4). Catalysed by tRNA uracil 4-sulfurtransferase: thiI (TDE_2568).
Nicotinate D-ribonucleotide => Deamino-NAD+. ATP + Nicotinate D-ribonucleotide <=> Diphosphate + Deamino-NAD+ (R03005, EC 2.7.7.18). Catalysed by nicotinate-nucleotide adenylyltransferase: nadD (TDE_1747).
Deamino-NAD+ => NAD+. ATP + Deamino-NAD+ + L-Glutamine + H2O <=> AMP + Diphosphate + NAD+ + L-Glutamate (R00257, EC 6.3.5.1). Catalysed by NAD+ synthase (glutamine-hydrolysing): TDE_1400.
Dihydropteroate => Dihydrofolate. ATP + Dihydropteroate + L-Glutamate <=> ADP + Orthophosphate + Dihydrofolate (R02237, EC 6.3.2.12, 6.3.2.17). Catalysed by dihydrofolate synthase / folylpolyglutamate synthase: TDE_1084.
2-Dehydropantoate => (R)-Pantoate. (R)-Pantoate + NADP+ <=> 2-Dehydropantoate + NADPH + H+ (R02472, EC 1.1.1.169). Catalysed by 2-dehydropantoate 2-reductase: TDE_0353.
Pantetheine 4'-phosphate => Dephospho-CoA. ATP + Pantetheine 4'-phosphate <=> Diphosphate + Dephospho-CoA (R03035, EC 2.7.7.3). Catalysed by pantetheine-phosphate adenylyltransferase: coaD (TDE_1375).
Dephospho-CoA => CoA. ATP + Dephospho-CoA <=> ADP + CoA (R00130, EC 2.7.1.24). Catalysed by dephospho-CoA kinase: TDE_1638.
3-Aminopropanal => beta-Alanine. 3-Aminopropanal + NAD+ + H2O <=> beta-Alanine + NADH + H+ (R00904, EC 1.2.1.3). Catalysed by aldehyde dehydrogenase (NAD+): TDE_2512.
D-Ribose 5-phosphate + D-Glyceraldehyde 3-phosphate + L-Glutamine => Pyridoxal phosphate. D-Ribose 5-phosphate + D-Glyceraldehyde 3-phosphate + L-Glutamine <=> Pyridoxal phosphate + L-Glutamate + 3 H2O + Orthophosphate (R10089, EC 4.3.3.6). Catalysed by pyridoxal 5'-phosphate synthase pdxS subunit: TDE_0456.
NAD+ => NADP+. ATP + NAD+ <=> ADP + NADP+ (R00104, EC 2.7.1.23). Catalysed by NAD+ kinase: TDE_1591.
Tetrahydrofolate <=> THF-L-glutamate. ATP + Tetrahydrofolate + L-Glutamate <=> ADP + Orthophosphate + THF-L-glutamate (R00942, EC 6.3.2.17). Catalysed by dihydrofolate synthase / folylpolyglutamate synthase: TDE_1084.
Enzyme N6-(dihydrolipoyl)lysine <=> Enzyme N6-(lipoyl)lysine. Enzyme N6-(dihydrolipoyl)lysine + NAD+ <=> Enzyme N6-(lipoyl)lysine + NADH + H+ (R07618, EC 1.8.1.4). Catalysed by dihydrolipoyl dehydrogenase: lpdA (TDE_1629).
Pyridoxal <=> Pyridoxal phosphate. ATP + Pyridoxal <=> ADP + Pyridoxal phosphate (R00174, EC 2.7.1.35). Catalysed by pyridoxine kinase: thiD (TDE_0693).
L-Methionine => S-Adenosyl-L-methionine. Orthophosphate + Diphosphate + S-Adenosyl-L-methionine <=> ATP + L-Methionine + H2O (R00177, EC 2.5.1.6). Catalysed by S-adenosylmethionine synthetase: metK (TDE_2470).
Nicotinate => Nicotinate D-ribonucleotide. Nicotinate D-ribonucleotide + Diphosphate + ADP + Orthophosphate <=> Nicotinate + 5-Phospho-alpha-D-ribose 1-diphosphate + ATP + H2O + H+ (R01724, EC 6.3.4.21). Catalysed by nicotinate phosphoribosyltransferase: TDE_0174.
Cob(I)alamin => Cobamide coenzyme. ATP + Cob(I)alamin <=> Triphosphate + Cobamide coenzyme (R01492, EC 2.5.1.17). Catalysed by cob(I)alamin adenosyltransferase: cobO.
Pyridoxine <=> Pyridoxine phosphate. ATP + Pyridoxine <=> ADP + Pyridoxine phosphate (R01909, EC 2.7.1.35). Catalysed by pyridoxine kinase: thiD.
L-Cysteine => [Enzyme]-S-sulfanylcysteine. [Enzyme]-cysteine + L-Cysteine <=> [Enzyme]-S-sulfanylcysteine + L-Alanine (R07460, EC 2.8.1.7). Catalysed by cysteine desulfurase: TDE_0103.
Octanoic acid => [Lipoyl-carrier protein E2]-N6-octanoyl-L-lysine. ATP + Octanoic acid + Lipoyl-carrier protein E2 <=> [Lipoyl-carrier protein E2]-N6-octanoyl-L-lysine + AMP + Diphosphate (R12429, EC 6.3.1.20). Catalysed by lipoate---protein ligase: TDE_1551, TDE_2647.
THF-polyglutamate <=> THF-polyglutamate. ATP + THF-polyglutamate(n) + L-Glutamate <=> ADP + Orthophosphate + THF-polyglutamate(n+1) (R04241, EC 6.3.2.17). Catalysed by dihydrofolate synthase / folylpolyglutamate synthase: TDE_1084.

Modules complete in this genome:
C1-unit interconversion, prokaryotes (M00140)
Cobalamin biosynthesis, cobyrinate a,c-diamide => cobalamin (M00122)
